Model Exported from COBRA Toolbox (Apolinario8/UC_projeto): Cell Envelope Biosynthesis
Organism: an organism or community that the file does not name
58 reactions and 15 genes.
The model file names no subsystems; reactions are grouped by the subsystem or pathway that their identifiers have in BiGG, VMH, KEGG or MetaCyc, so a group may be only a fragment of its pathway.

- beta-D-Fructose 6-phosphate + L-Glutamine → D-Glucosamine 6-phosphate + L-Glutamate in the cytoplasm. L-glutamine:D-fructose-6-phosphate isomerase (deaminating) (EC 2.6.1.16), encoded by COBRAProtein80.
- H2O + Palmitoyl-CoA (n-C16:0CoA) → CoA + H+ + Hexadecanoate (n-C16:0) in the cytoplasm. palmitoyl-CoA hydrolase (16:0) (EC 3.1.2.2, 3.1.2.22), encoded by COBRAProtein152 or COBRAProtein151.
- H2O + Stearoyl-CoA (n-C18:0CoA) → CoA + H+ + octadecanoate (n-C18:0) in the cytoplasm. stearoyl-CoA hydrolase (EC 3.1.2.2), encoded by COBRAProtein152 or COBRAProtein151.
- Acetoacetyl-ACP + H+ + NADPH ⇌ (R)-3-Hydroxybutanoyl-[acyl-carrier protein] + NADP+ in the chloroplast. 3-oxoacyl-[acyl-carrier-protein] reductase (n-C4:0) (EC 1.1.1.100), encoded by COBRAProtein147 or COBRAProtein166.
- (R)-3-Hydroxybutanoyl-[acyl-carrier protein] ⇌ But-2-enoyl-[acyl-carrier protein] + H2O in the chloroplast. 3-hydroxyacyl-[acyl-carrier-protein] dehydratase (n-C4:0) (EC 4.2.1.58), encoded by COBRAProtein232.
- But-2-enoyl-[acyl-carrier protein] + H+ + NADH → Butyryl-ACP (n-C4:0ACP) + NAD+ in the chloroplast. enoyl-[acyl-carrier-protein] reductase (NADH) (n-C4:0) (EC 2.3.1.-), encoded by COBRAProtein242.
- Butyryl-ACP (n-C4:0ACP) + Malonyl-[acyl-carrier protein] → 3-Oxohexanoyl-[acyl-carrier protein] + acyl carrier protein + CO2 in the chloroplast. 3-oxoacyl-[acyl-carrier-protein] synthase (n-C6:0) (EC 2.3.1.86), encoded by COBRAProtein233 or COBRAProtein235 or COBRAProtein234.
- 3-Oxohexanoyl-[acyl-carrier protein] + H+ + NADPH ⇌ (R)-3-Hydroxyhexanoyl-[acyl-carrier protein] + NADP+ in the chloroplast. 3-oxoacyl-[acyl-carrier-protein] reductase (n-C6:0) (EC 1.1.1.100, 2.3.1.-, 2.3.1.85), encoded by COBRAProtein147 or COBRAProtein166.
- (R)-3-Hydroxyhexanoyl-[acyl-carrier protein] ⇌ H2O + trans-Hex-2-enoyl-[acyl-carrier protein] in the chloroplast. 3-hydroxyacyl-[acyl-carrier-protein] dehydratase (n-C6:0) (EC 2.3.1.-, 2.3.1.85, 2.3.1.86), encoded by COBRAProtein232.
- H+ + NADH + trans-Hex-2-enoyl-[acyl-carrier protein] → Hexanoyl-ACP (n-C6:0ACP) + NAD+ in the chloroplast. enoyl-[acyl-carrier-protein] reductase (NADH) (n-C6:0) (EC 2.3.1.-), encoded by COBRAProtein242.
- Hexanoyl-ACP (n-C6:0ACP) + Malonyl-[acyl-carrier protein] → 3-Oxooctanoyl-[acyl-carrier protein] + acyl carrier protein + CO2 in the chloroplast. 3-oxoacyl-[acyl-carrier-protein] synthase (n-C8:0) (EC 2.3.1.86), encoded by COBRAProtein233 or COBRAProtein235 or COBRAProtein234.
- 3-Oxooctanoyl-[acyl-carrier protein] + H+ + NADPH ⇌ (R)-3-Hydroxyoctanoyl-[acyl-carrier protein] + NADP+ in the chloroplast. 3-oxoacyl-[acyl-carrier-protein] reductase (n-C8:0) (EC 1.1.1.100, 2.3.1.-, 2.3.1.85), encoded by COBRAProtein147 or COBRAProtein166.
- (R)-3-Hydroxyoctanoyl-[acyl-carrier protein] ⇌ H2O + trans-Oct-2-enoyl-[acyl-carrier protein] in the chloroplast. 3-hydroxyacyl-[acyl-carrier-protein] dehydratase (n-C8:0) (EC 2.3.1.-, 2.3.1.85, 2.3.1.86), encoded by COBRAProtein232.
- H+ + NADH + trans-Oct-2-enoyl-[acyl-carrier protein] → NAD+ + Octanoyl-ACP (n-C8:0ACP) in the chloroplast. enoyl-[acyl-carrier-protein] reductase (NADH) (n-C8:0) (EC 2.3.1.-), encoded by COBRAProtein242.
- Malonyl-[acyl-carrier protein] + Octanoyl-ACP (n-C8:0ACP) → 3-Oxodecanoyl-[acyl-carrier protein] + acyl carrier protein + CO2 in the chloroplast. 3-oxoacyl-[acyl-carrier-protein] synthase (n-C10:0) (EC 2.3.1.86), encoded by COBRAProtein233 or COBRAProtein235 or COBRAProtein234.
- 3-Oxodecanoyl-[acyl-carrier protein] + H+ + NADPH ⇌ (R)-3-Hydroxydecanoyl-[acyl-carrier protein] + NADP+ in the chloroplast. 3-oxoacyl-[acyl-carrier-protein] reductase (n-C10:0) (EC 1.1.1.100, 2.3.1.-, 2.3.1.85), encoded by COBRAProtein147 or COBRAProtein166.
- (R)-3-Hydroxydecanoyl-[acyl-carrier protein] ⇌ H2O + trans-Dec-2-enoyl-[acyl-carrier protein] in the chloroplast. 3-hydroxyacyl-[acyl-carrier-protein] dehydratase (n-C10:0) (EC 2.3.1.-, 2.3.1.85, 2.3.1.86), encoded by COBRAProtein232.
- H+ + NADH + trans-Dec-2-enoyl-[acyl-carrier protein] → Decanoyl-ACP (n-C10:0ACP) + NAD+ in the chloroplast. enoyl-[acyl-carrier-protein] reductase (NADH) (n-C10:0) (EC 2.3.1.-), encoded by COBRAProtein242.
- Decanoyl-ACP (n-C10:0ACP) + Malonyl-[acyl-carrier protein] → 3-Oxododecanoyl-[acyl-carrier protein] + acyl carrier protein + CO2 in the chloroplast. 3-oxoacyl-[acyl-carrier-protein] synthase (n-C12:0) (EC 2.3.1.86), encoded by COBRAProtein233 or COBRAProtein235 or COBRAProtein234.
- 3-Oxododecanoyl-[acyl-carrier protein] + H+ + NADPH ⇌ (R)-3-Hydroxydodecanoyl-[acyl-carrier protein] + NADP+ in the chloroplast. 3-oxoacyl-[acyl-carrier-protein] reductase (n-C12:0) (EC 1.1.1.100, 2.3.1.-, 2.3.1.85), encoded by COBRAProtein147 or COBRAProtein166.
- (R)-3-Hydroxydodecanoyl-[acyl-carrier protein] ⇌ H2O + trans-Dodec-2-enoyl-[acyl-carrier protein] in the chloroplast. 3-hydroxyacyl-[acyl-carrier-protein] dehydratase (n-C12:0) (EC 2.3.1.-, 2.3.1.85, 2.3.1.86), encoded by COBRAProtein232.
- H+ + NADH + trans-Dodec-2-enoyl-[acyl-carrier protein] → Dodecanoyl-ACP (n-C12:0ACP) + NAD+ in the chloroplast. enoyl-[acyl-carrier-protein] reductase (NADH) (n-C12:0) (EC 2.3.1.-), encoded by COBRAProtein242.
- Dodecanoyl-ACP (n-C12:0ACP) + Malonyl-[acyl-carrier protein] → 3-Oxotetradecanoyl-[acyl-carrier protein] + acyl carrier protein + CO2 in the chloroplast. 3-oxoacyl-[acyl-carrier-protein] synthase (n-C14:0) (EC 2.3.1.86), encoded by COBRAProtein233 or COBRAProtein235 or COBRAProtein234.
- 3-Oxotetradecanoyl-[acyl-carrier protein] + H+ + NADPH ⇌ (R)-3-Hydroxytetradecanoyl-[acyl-carrier protein] + NADP+ in the chloroplast. 3-oxoacyl-[acyl-carrier-protein] reductase (n-C14:0) (EC 1.1.1.100, 2.3.1.-, 2.3.1.85), encoded by COBRAProtein147 or COBRAProtein166.
- (R)-3-Hydroxytetradecanoyl-[acyl-carrier protein] ⇌ H2O + trans-Tetradec-2-enoyl-[acyl-carrier protein] in the chloroplast. 3-hydroxyacyl-[acyl-carrier-protein] dehydratase (n-C14:0) (EC 2.3.1.-, 2.3.1.85, 2.3.1.86), encoded by COBRAProtein232.
- H+ + NADH + trans-Tetradec-2-enoyl-[acyl-carrier protein] → Myristoyl-ACP (n-C14:0ACP) + NAD+ in the chloroplast. enoyl-[acyl-carrier-protein] reductase (NADH) (n-C14:0) (EC 2.3.1.-), encoded by COBRAProtein242.
- Malonyl-[acyl-carrier protein] + Myristoyl-ACP (n-C14:0ACP) → 3-Oxohexadecanoyl-[acyl-carrier protein] + acyl carrier protein + CO2 in the chloroplast. 3-oxoacyl-[acyl-carrier-protein] synthase (n-C16:0) (EC 2.3.1.86), encoded by COBRAProtein233 or COBRAProtein235 or COBRAProtein234.
- 3-Oxohexadecanoyl-[acyl-carrier protein] + H+ + NADPH ⇌ R-3-hydroxypalmitoyl-[acyl-carrier protein] + NADP+ in the chloroplast. 3-oxoacyl-[acyl-carrier-protein] reductase (n-C16:0) (EC 1.1.1.100, 2.3.1.-, 2.3.1.85), encoded by COBRAProtein147 or COBRAProtein166.
- R-3-hydroxypalmitoyl-[acyl-carrier protein] ⇌ H2O + trans-Hexadec-2-enoyl-[acyl-carrier protein] in the chloroplast. 3-hydroxyacyl-[acyl-carrier-protein] dehydratase (n-C16:0) (EC 2.3.1.-, 2.3.1.85, 2.3.1.86), encoded by COBRAProtein232.
- H+ + NADH + trans-Hexadec-2-enoyl-[acyl-carrier protein] → NAD+ + Palmitoyl-ACP (n-C16:0ACP) in the chloroplast. enoyl-[acyl-carrier-protein] reductase (NADH) (n-C16:0) (EC 1.3.1.9), encoded by COBRAProtein242.
- Malonyl-[acyl-carrier protein] + Palmitoyl-ACP (n-C16:0ACP) → 3-Oxooctadecanoyl-[acyl-carrier protein] + acyl carrier protein + CO2 in the chloroplast. 3-oxoacyl-[acyl-carrier-protein] synthase (n-C18:0) (EC 2.3.1.41), encoded by COBRAProtein233 or COBRAProtein235 or COBRAProtein234.
- 3-Oxooctadecanoyl-[acyl-carrier protein] + H+ + NADPH → (R)-3-Hydroxyoctadecanoyl-[acyl-carrier protein] + NADP+ in the chloroplast. 3-oxoacyl-[acyl-carrier-protein] reductase (n-C18:0) (EC 1.1.1.100), encoded by COBRAProtein147 or COBRAProtein166.
- (R)-3-Hydroxyoctadecanoyl-[acyl-carrier protein] → H2O + trans-octadec-2-enoyl-[acyl-carrier protein] in the chloroplast. 3-hydroxyacyl-[acyl-carrier-protein] dehydratase (n-C18:0) (EC 2.3.1.-, 4.2.1.-, 4.2.1.61), encoded by COBRAProtein232.
- H+ + NADH + trans-octadec-2-enoyl-[acyl-carrier protein] → NAD+ + Octadecanoyl-ACP (n-C18:0ACP) in the chloroplast. enoyl-[acyl-carrier-protein] reductase (NADH) (n-C18:0) (EC 1.3.1.9), encoded by COBRAProtein242.
- acyl carrier protein + ATP + tetradecanoate (n-C14:0) → AMP + H+ + Myristoyl-ACP (n-C14:0ACP) + Diphosphate in the chloroplast. long-chain-fatty-acid-[acyl-carrier-protein] ligase (14:0) (EC 6.2.1.20), encoded by COBRAProtein247 and COBRAProtein248.
- H2O + Myristoyl-ACP (n-C14:0ACP) → acyl carrier protein + H+ + tetradecanoate (n-C14:0) in the chloroplast. fatty-acyl-ACP hydrolase (n-C14:0) (EC 3.1.2.14), encoded by COBRAProtein243.
- acyl carrier protein + ATP + Hexadecanoate (n-C16:0) → AMP + H+ + Palmitoyl-ACP (n-C16:0ACP) + Diphosphate in the chloroplast. long-chain-fatty-acid-[acyl-carrier-protein] ligase (16:0) (EC 6.2.1.20), encoded by COBRAProtein247 and COBRAProtein248.
- H2O + Palmitoyl-ACP (n-C16:0ACP) → acyl carrier protein + H+ + Hexadecanoate (n-C16:0) in the chloroplast. fatty-acyl-ACP hydrolase (n-C16:0) (EC 3.1.2.14), encoded by COBRAProtein243.
- acyl carrier protein + ATP + Hexadecenoate (16:1(9Z)) → AMP + H+ + cis-hexadec-9-enoyl-[acyl-carrier protein] ((9Z)-n-C16:1) + Diphosphate in the chloroplast. long-chain-fatty-acid-[acyl-carrier-protein] ligase (16:1(9Z)), encoded by COBRAProtein247 and COBRAProtein248.
- cis-hexadec-9-enoyl-[acyl-carrier protein] ((9Z)-n-C16:1) + Malonyl-[acyl-carrier protein] → 3-oxo-cis-vacc-11-enoyl-[acyl-carrier protein] + acyl carrier protein + CO2 in the chloroplast. 3-oxoacyl-[acyl-carrier-protein] synthase ((11Z)-n-C18:1) (EC 2.3.1.179), encoded by COBRAProtein233 or COBRAProtein235 or COBRAProtein234.
- 3-oxo-cis-vacc-11-enoyl-[acyl-carrier protein] + H+ + NADPH → (R)-3-hydroxy-cis-vacc-11-enoyl-[acyl-carrier protein] + NADP+ in the chloroplast. 3-oxoacyl-[acyl-carrier-protein] reductase ((11Z)-n-C18:1) (EC 1.1.1.100), encoded by COBRAProtein147 or COBRAProtein166.
- (R)-3-hydroxy-cis-vacc-11-enoyl-[acyl-carrier protein] → H2O + trans-3-cis-11-vacceoyl-[acyl-carrier protein] in the chloroplast. 3-hydroxyacyl-[acyl-carrier-protein] dehydratase ((11Z)-n-C18:1) (EC 4.2.1.61), encoded by COBRAProtein232.
- H+ + NADH + trans-3-cis-11-vacceoyl-[acyl-carrier protein] → NAD+ + cis-octadec-11-enoyl-[acyl-carrier protein] ((11Z)-n-C18:1) in the chloroplast. enoyl-[acyl-carrier-protein] reductase (NADH) ((11Z)-n-C18:1) (EC 1.3.1.9), encoded by COBRAProtein242.
- H+ + NADPH + trans-3-cis-11-vacceoyl-[acyl-carrier protein] → NADP+ + cis-octadec-11-enoyl-[acyl-carrier protein] ((11Z)-n-C18:1) in the chloroplast. enoyl-[acyl-carrier-protein] reductase (NADPH) ((11Z)-n-C18:1) (EC 1.3.1.10), no gene assigned.
- acyl carrier protein + ATP + octadecenoate (18:1(11Z)) → AMP + H+ + cis-octadec-11-enoyl-[acyl-carrier protein] ((11Z)-n-C18:1) + Diphosphate in the chloroplast. long-chain-fatty-acid-[acyl-carrier-protein] ligase (18:1(11Z)), encoded by COBRAProtein247 and COBRAProtein248.
- acyl carrier protein + ATP + octadecanoate (n-C18:0) → AMP + H+ + Octadecanoyl-ACP (n-C18:0ACP) + Diphosphate in the chloroplast. long-chain-fatty-acid-[acyl-carrier-protein] ligase (18:0) (EC 6.2.1.20), encoded by COBRAProtein247 and COBRAProtein248.
- H2O + cis-hexadec-9-enoyl-[acyl-carrier protein] ((9Z)-n-C16:1) → acyl carrier protein + H+ + Hexadecenoate (16:1(9Z)) in the chloroplast. fatty-acyl-ACP hydrolase ((9Z)-n-C16:1) (EC 3.1.2.14), encoded by COBRAProtein243.
- H+ + NADPH + trans-Hexadec-2-enoyl-[acyl-carrier protein] → NADP+ + Palmitoyl-ACP (n-C16:0ACP) in the chloroplast. enoyl-[acyl-carrier-protein] reductase (NADPH) (n-C16:0) (EC 1.3.1.10), no gene assigned.
- H+ + NADPH + trans-Tetradec-2-enoyl-[acyl-carrier protein] → Myristoyl-ACP (n-C14:0ACP) + NADP+ in the chloroplast. enoyl-[acyl-carrier-protein] reductase (NADPH) (n-C14:0) (EC 2.3.1.86), no gene assigned.
- Dodecanoyl-ACP (n-C12:0ACP) + H2O → acyl carrier protein + Dodecanoate (n-C12:0) + H+ in the chloroplast. fatty-acyl-ACP hydrolase (n-C12:0) (EC 3.1.2.21), encoded by COBRAProtein243.
- H+ + NADPH + trans-Dodec-2-enoyl-[acyl-carrier protein] → Dodecanoyl-ACP (n-C12:0ACP) + NADP+ in the chloroplast. enoyl-[acyl-carrier-protein] reductase (NADPH) (n-C12:0) (EC 2.3.1.86), no gene assigned.
- Decanoyl-ACP (n-C10:0ACP) + H2O → acyl carrier protein + Decanoate (n-C10:0) + H+ in the chloroplast. fatty-acyl-ACP hydrolase (n-C10:0) (EC 3.1.2.21), encoded by COBRAProtein243.
- H+ + NADPH + trans-Dec-2-enoyl-[acyl-carrier protein] → Decanoyl-ACP (n-C10:0ACP) + NADP+ in the chloroplast. enoyl-[acyl-carrier-protein] reductase (NADPH) (n-C10:0) (EC 2.3.1.86), no gene assigned.
- H2O + Octanoyl-ACP (n-C8:0ACP) → acyl carrier protein + H+ + octanoate (n-C8:0) in the chloroplast. fatty-acyl-ACP hydrolase (n-C8:0) (EC 3.1.2.21), encoded by COBRAProtein243.
- H+ + NADPH + trans-Oct-2-enoyl-[acyl-carrier protein] → NADP+ + Octanoyl-ACP (n-C8:0ACP) in the chloroplast. enoyl-[acyl-carrier-protein] reductase (NADPH) (n-C8:0) (EC 2.3.1.86), no gene assigned.
- H+ + NADPH + trans-Hex-2-enoyl-[acyl-carrier protein] → Hexanoyl-ACP (n-C6:0ACP) + NADP+ in the chloroplast. enoyl-[acyl-carrier-protein] reductase (NADPH) (n-C6:0) (EC 2.3.1.86), no gene assigned.
- But-2-enoyl-[acyl-carrier protein] + H+ + NADPH → Butyryl-ACP (n-C4:0ACP) + NADP+ in the chloroplast. enoyl-[acyl-carrier-protein] reductase (NADPH) (n-C4:0) (EC 2.3.1.86), no gene assigned.
- H2O + 1D-myo-Inositol 1-phosphate → myo-Inositol + Phosphate in the cytoplasm. 1D-myo-Inositol 1-phosphate phosphohydrolase (EC 3.1.3.25), encoded by COBRAProtein420 or COBRAProtein421.